360807.0 (lanl/friendlyNets): Citrate cycle (TCA cycle)
Organism: Roseburia inulinivorans
6 reactions and 10 genes.
The model file names no subsystems; reactions are grouped by the subsystem or pathway that their identifiers have in BiGG, VMH, KEGG or MetaCyc, so a group may be only a fragment of its pathway.

1. (S)-malate hydro-lyase (fumarate-forming) (rxn00799_c0), EC 4.2.1.2
   L-Malate <=> H2O + Fumarate  (cytosol)
   Genes: WP_118203919.1 or WP_007890239.1 or WP_118582765.1 or WP_007890240.1 or WP_021923961.1

2. Isocitrate:NADP+ oxidoreductase (decarboxylating) (rxn01387_c0), EC 1.1.1.42
   Isocitrate + NADP <=> NADPH + H+ + Oxalosuccinate  (cytosol)
   Genes: WP_118578952.1

3. oxalosuccinate carboxy-lyase (2-oxoglutarate-forming) (rxn00199_c0), EC 1.1.1.42, 4.1.1.-
   Oxalosuccinate + H+ => 2-Oxoglutarate + CO2  (cytosol)
   Genes: WP_118578952.1

4. isocitrate hydro-lyase (cis-aconitate-forming) (rxn01388_c0), EC 4.2.1.3
   Isocitrate <=> cis-Aconitate + H2O  (cytosol)
   Genes: WP_118582866.1

5. citrate hydro-lyase (cis-aconitate-forming) (rxn00974_c0), EC 4.2.1.3, 4.2.1.4
   Citrate <=> H2O + cis-Aconitate  (cytosol)
   Genes: WP_118582866.1

6. acetyl-CoA:oxaloacetate C-acetyltransferase (thioester-hydrolysing) (rxn00256_c0), EC 2.3.3.1, 2.3.3.16, 2.3.3.3
   H2O + Acetyl-CoA + Oxaloacetate => CoA + H+ + Citrate  (cytosol)
   Genes: WP_055301915.1 or WP_009860861.1 or WP_172679419.1

Genes: WP_118578952.1, WP_118203919.1, WP_007890239.1, WP_118582765.1, WP_007890240.1, WP_021923961.1, WP_118582866.1, WP_055301915.1, WP_009860861.1, WP_172679419.1